Anaplerotic Reactions in an organism or community that the file does not name
Subsystem of iEcHS_1320 (pascalaldo/bigg_models_data), a genome-scale metabolic model of an organism or community that the file does not name. It holds 8 reactions and 10 genes.
The model file names no subsystems; reactions are grouped by the subsystem or pathway that their identifiers have in BiGG, VMH, KEGG or MetaCyc, so a group may be only a fragment of its pathway.

1. Isocitrate lyase, EC 4.1.3.1
   Isocitrate → Glyoxylate + Succinate  (cytosol)
   Genes: EcHS_A4249

2. malate synthase, EC 2.3.3.9
   Acetyl-CoA + Glyoxylate + H2O → CoA + H+ + L-Malate  (cytosol)
   Genes: EcHS_A4248 or EcHS_A3148

3. malic enzyme (NAD), EC 1.1.1.38, 1.1.1.39
   L-Malate + NAD+ → CO2 + NADH + Pyruvate  (cytosol)
   Genes: EcHS_A1564

4. malic enzyme (NADP), EC 1.1.1.40
   L-Malate + NADP+ → CO2 + NADPH + Pyruvate  (cytosol)
   Genes: EcHS_A2592

5. inorganic diphosphatase, EC 3.6.1.1
   H2O + Diphosphate → H+ + 2 Phosphate  (cytosol)
   Genes: EcHS_A2882 or EcHS_A4479 or EcHS_A2637

6. inorganic triphosphatase, EC 3.6.1.25
   H2O + Inorganic triphosphate → H+ + Phosphate + Diphosphate  (cytosol)
   Genes: EcHS_A2637 or EcHS_A2882

7. phosphoenolpyruvate carboxylase, EC 4.1.1.31
   CO2 + H2O + Phosphoenolpyruvate → H+ + Oxaloacetate + Phosphate  (cytosol)
   Genes: EcHS_A4190

8. phosphoenolpyruvate carboxykinase, EC 4.1.1.49
   ATP + Oxaloacetate → ADP + CO2 + Phosphoenolpyruvate  (cytosol)
   Genes: EcHS_A3600